Porphyrin and chlorophyll metabolism in Orientia tsutsugamushi
Subsystem of 784.27 (emmamglass/PATHGENN), a genome-scale metabolic model of Orientia tsutsugamushi. It holds 18 reactions and 18 genes.
The model file names no subsystems; reactions are grouped by the subsystem or pathway that their identifiers have in BiGG, VMH, KEGG or MetaCyc, so a group may be only a fragment of its pathway.
Gene identifiers with a prefix, such as ott:OTT_0515, appear to be sequence matches in KEGG and can belong to other species.

1. RXN-10642 (rxn35415_c), EC 4.1.1.37
   UroporphyrinogenI + 4 H+ → CoproporphyrinogenI + 4 CO2  (cytosol)
   Genes: ott:OTT_0515

2. Adenosylcobinamide-Phosphate Synthase (rxn24142_c), EC 6.3.1.10
   (R)-1-Aminopropan-2-yl phosphate + Adenosylcobyric acid + ATP ⇌ Adenosyl cobinamide phosphate + ADP + Phosphate + H+  (cytosol)
   Genes: thv:ADU37_CDS17790

3. adenosylcobyric acid:(R)-1-aminopropan-2-ol ligase (ADP-forming) (rxn05054_c), EC 6.3.1.10
   1-Aminopropan-2-ol + ATP + Adenosylcobyric acid ⇌ Adenosyl cobinamide + ADP + Phosphate + H+  (cytosol)
   Genes: thv:ADU37_CDS17790

4. S-Adenosyl-L-Methionine:Cobalt-Precorrin-5B (C1)-Methyltransferase (rxn07587_c), EC 2.1.1.195
   Cobalt-precorrin 5B + S-Adenosyl-L-methionine ⇌ Cobalt-precorrin 6 + S-Adenosyl-homocysteine + H+  (cytosol)
   Genes: fpa:FPR_29210 or fpr:FP2_02770 or pth:PTH_0951

5. Uroporphyrinogen Methyltransferase (rxn35413_c), EC 2.1.1.107
   2 S-Adenosyl-L-methionine + UroporphyrinogenIII ⇌ 2 S-Adenosyl-homocysteine + Precorrin 2 + H+  (cytosol)
   Genes: nin:NADRNF5_1696

6. Anaerobic Cobalt Chelatase (rxn37661_c), EC 4.99.1.3
   Co2+ + Sirohydrochlorin ⇌ Cobalt-precorrin 2 + 2 H+  (cytosol)
   Genes: kal:KALB_1452

7. Magnesium-protoporphyrin IX chelatase (rxn38539_c), EC 6.6.1.1
   Mg + Protoporphyrin + H2O + ATP ⇌ Mg-protoporphyrin IX + ADP + Phosphate + 3 H+  (cytosol)
   Genes: cij:WG74_05010

8. Ferroxidase, Iron Ii:Oxygen Oxidoreductase (rxn31826_c), EC 1.16.3.1
   4 Fe2+ + O2 + 4 H+ ⇌ 4 fe3 + 2 H2O  (cytosol)
   Genes: ott:OTT_1964

9. (S)-4-Amino-5-oxopentanoate 4,5-aminomutase (rxn38136_c), EC 5.4.3.8
   L-Glutamate1-semialdehyde ⇌ 5-Aminolevulinate  (cytosol)
   Genes: ncn:BZZ01_15460

10. 5-Aminolevulinate hydro-lyase(adding 5-aminolevulinate and (rxn28081_c), EC 4.2.1.24
   2 5-Aminolevulinate → 2 H2O + H+ + Porphobilinogen  (cytosol)
   Genes: ott:OTT_0739

11. (4-[2-carboxyethyl]-3-[carboxymethyl]pyrrol-2-yl)methyltransferase (hydrolysing) (rxn30743_c), EC 2.5.1.61, 4.3.1.8
   4 Porphobilinogen + H2O → Hydroxymethylbilane + 4 NH3  (cytosol)
   Genes: ott:OTT_1638

12. Hydroxymethylbilane hydro-lyase(cyclizing) (rxn31104_c), EC 4.2.1.75
   Hydroxymethylbilane ⇌ H2O + UroporphyrinogenIII  (cytosol)
   Genes: peg:E5R92_04770

13. Uroporphyrinogen Iii Decarboxylase (rxn27432_c), EC 4.1.1.37
   UroporphyrinogenIII + 4 H+ → CoproporphyrinogenIII + 4 CO2  (cytosol)
   Genes: ott:OTT_0515

14. Coproporphyrinogen Iii Oxidase (rxn25989_c), EC 1.3.3.3
   O2 + 2 H+ + CoproporphyrinogenIII → ProtoporphyrinogenIX + 2 H2O + 2 CO2  (cytosol)
   Genes: ott:OTT_1778

15. Coproporphyrinogen-Iii:S-Adenosyl-L-Methionine Oxidoreductase(Decarboxylating) (rxn32318_c), EC 1.3.98.3, 1.3.99.22
   2 S-Adenosyl-L-methionine + CoproporphyrinogenIII ⇌ 2 CO2 + 2 L-Methionine + ProtoporphyrinogenIX + 2 5'-Deoxyadenosine  (cytosol)
   Genes: amic:Ami3637_01080

16. alpha-ribazole 5-phosphate phosphatase (rxn03150_c), EC 3.1.3.73
   alpha-Ribazole 5'-phosphate + H2O → alpha-Ribazole + Phosphate  (cytosol)
   Genes: kre:GWK63_00375

17. FCLT (rxn30378_c), EC 4.99.1.1
   Protoporphyrin + Fe2+ ⇌ Heme + 2 H+  (cytosol)
   Genes: ott:OTT_0516

18. Heme O Biosynthesis (rxn38143_c), EC 2.5.1.-
   Heme + H2O + Farnesyldiphosphate ⇌ hemeO + PPi + H+  (cytosol)
   Genes: ott:OTT_1195

Genes: ott:OTT_1638, ott:OTT_0515, nin:NADRNF5_1696, thv:ADU37_CDS17790, ott:OTT_1778, peg:E5R92_04770, fpa:FPR_29210, fpr:FP2_02770, pth:PTH_0951, kal:KALB_1452, amic:Ami3637_01080, cij:WG74_05010, ott:OTT_1964, ott:OTT_1195, ncn:BZZ01_15460, kre:GWK63_00375, ott:OTT_0739, ott:OTT_0516